Glutathione metabolism in Lactiplantibacillus plantarum
Subsystem of Lactobacillus plantarum strain Lp998 (Tjmoutinho/Lactobacillus), a genome-scale metabolic model of Lactiplantibacillus plantarum. It holds 5 reactions and 5 genes.
The model file names no subsystems; reactions are grouped by the subsystem or pathway that their identifiers have in BiGG, VMH, KEGG or MetaCyc, so a group may be only a fragment of its pathway.

1. L-cysteinylglycine dipeptidase (rxn00650_c), EC 3.4.11.1, 3.4.11.2, 3.4.11.23
   H2O + Cys-Gly <-> Glycine + L-Cysteine  (cytosol)
   Genes: 1590_._484_._peg_._1453 or 1590_._484_._peg_._1882

2. gamma-L-Glutamyl-L-cysteine:glycine ligase (ADP-forming) (rxn00351_c), EC 6.3.2.3
   ATP + Glycine + gamma-Glutamylcysteine -> ADP + Phosphate + GSH + H+  (cytosol)
   Genes: 1590_._484_._peg_._2328

3. Glutathione:hydrogen-peroxide oxidoreductase (rxn00205_c), EC 1.11.1.9
   H2O2 + 2 GSH -> 2 H2O + Oxidized glutathione  (cytosol)
   Genes: 1590_._484_._peg_._3040 or 1590_._484_._peg_._3040

4. Thiosulfate:thiol sulfurtransferase (rxn06060_c), EC 2.8.1.3
   2 GSH + H2S2O3 <-> H+ + Sulfite + Oxidized glutathione + H2S  (cytosol)
   Genes: 1590_._484_._peg_._1087

5. L-Glutamate:L-cysteine gamma-ligase (ADP-forming) (rxn00646_c), EC 6.3.2.2
   ATP + L-Glutamate + L-Cysteine -> ADP + Phosphate + H+ + gamma-Glutamylcysteine  (cytosol)
   Genes: 1590_._484_._peg_._2328